Cardiolipin Biosynthesis CL(11:0/19:0/24:0/a-25:0) (SMP0185421)

Organism: Homo sapiens
Category: Metabolite Pathway / Metabolic

Description
Cardiolipin (CL) is an important component of the inner mitochondrial membrane where it constitutes about 20% of the total lipid composition. It is essential for the optimal function of numerous enzymes that are involved in mitochondrial energy metabolism (Wikipedia). Cardiolipin biosynthesis occurs mainly in the mitochondria, but there also exists an alternative synthesis route for CDP-diacylglycerol that takes place in the endoplasmic reticulum. This second route may supplement this pathway. All membrane-localized enzymes are coloured dark green in the image. First, dihydroxyacetone phosphate (or glycerone phosphate) from glycolysis is used by the cytosolic enzyme glycerol-3-phosphate dehydrogenase [NAD(+)] to synthesize sn-glycerol 3-phosphate. Second, the mitochondrial outer membrane enzyme glycerol-3-phosphate acyltransferase esterifies an acyl-group to the sn-1 position of sn-glycerol 3-phosphate to form 1-acyl-sn-glycerol 3-phosphate (lysophosphatidic acid or LPA). Third, the enzyme 1-acyl-sn-glycerol-3-phosphate acyltransferase converts LPA into phosphatidic acid (PA or 1,2-diacyl-sn-glycerol 3-phosphate) by esterifying an acyl-group to the sn-2 position of the glycerol backbone. PA is then transferred to the inner mitochondrial membrane to continue cardiolipin synthesis. Fourth, magnesium-dependent phosphatidate cytidylyltransferase catalyzes the conversion of PA into CDP-diacylglycerol. Fifth, CDP-diacylglycerol--glycerol-3-phosphate 3-phosphatidyltransferase synthesizes phosphatidylglycerophosphate (PGP). Sixth, phosphatidylglycerophosphatase and protein-tyrosine phosphatase dephosphorylates PGP to form phosphatidylglycerol (PG). Last, cardiolipin synthase catalyzes the synthesis of cardiolipin by transferring a phosphatidyl group from a second CDP-diacylglycerol to PG. It requires a divalent metal cation cofactor.

References
PMID 16678169, PMID 21173190, PMID 22409430, PMID 16460752, PMID 24549054, PMID 7772607, PMID 14702039, PMID 17974005